Pathway: Biosynthesis of amino acids - Salvia hispanica (chia)
KEGG pathway shis01230
Organism: Salvia hispanica (chia) (Eukaryotes > Plants > Eudicots > Mint family)
Genes are placed on KEGG's reference pathway by orthology. The organism may not use every step.
Class: Pathway map

This map presents a modular architecture of the biosynthesis pathways of twenty amino acids, which may be viewed as consisting of the core part and its extensions. The core part is the KEGG module for conversion of three-carbon compounds from glyceraldehyde-3P to pyruvate, together with the pathways around serine and glycine. This KEGG module is the most conserved one in the KEGG MODULE database and is found in almost all the completely sequenced genomes. The extensions are the pathways containing the reaction modules RM001, RM033, RM032, and RM002 for biosynthesis of branched-chain amino acids (left) and basic amino acids (bottom), and the pathways for biosynthesis of histidine and aromatic amino acids (top right). It is interesting to note that the so-called essential amino acids that cannot be synthesized in human and other organisms generally appear in these extensions. Furthermore, the bottom extension of basic amino acids appears to be most divergent containing multiple pathways for lysine biosynthesis and multiple gene sets for arginine biosynthesis.

Valine/isoleucine biosynthesis, pyruvate => valine / 2-oxobutanoate => isoleucine (module M00019, complete in this genome)
1) Pyruvate => (S)-2-Acetolactate. (S)-2-Acetolactate + CO2 <=> 2 Pyruvate (R00226, EC 2.2.1.6). Catalysed by acetolactate synthase I/II/III large subunit: 125188672, 125195690, 125199514, 125215422; acetolactate synthase I/III small subunit: 125190182, 125224019.
2) (S)-2-Acetolactate <=> 3-Hydroxy-3-methyl-2-oxobutanoic acid (R05071, EC 1.1.1.86). Catalysed by ketol-acid reductoisomerase: 125186869, 125196074.
3) 3-Hydroxy-3-methyl-2-oxobutanoic acid => (R)-2,3-Dihydroxy-3-methylbutanoate. (R)-2,3-Dihydroxy-3-methylbutanoate + NADP+ <=> 3-Hydroxy-3-methyl-2-oxobutanoic acid + NADPH + H+ (R04440, EC 1.1.1.86). Catalysed by ketol-acid reductoisomerase: 125186869, 125196074.
- Alternative to steps 2-3: (S)-2-Acetolactate => (R)-2,3-Dihydroxy-3-methylbutanoate. (R)-2,3-Dihydroxy-3-methylbutanoate + NADP+ <=> (S)-2-Acetolactate + NADPH + H+ (R04439, EC 1.1.1.86). Catalysed by ketol-acid reductoisomerase: 125186869, 125196074.
4) (R)-2,3-Dihydroxy-3-methylbutanoate => 3-Methyl-2-oxobutanoic acid. (R)-2,3-Dihydroxy-3-methylbutanoate <=> 3-Methyl-2-oxobutanoic acid + H2O (R04441, EC 4.2.1.9). Catalysed by dihydroxy-acid dehydratase: 125196398.
5) 3-Methyl-2-oxobutanoic acid <=> L-Valine. L-Valine + 2-Oxoglutarate <=> 3-Methyl-2-oxobutanoic acid + L-Glutamate (R01214, EC 2.6.1.42). Catalysed by branched-chain amino acid aminotransferase: 125201571, 125202709, 125203101.
6) New starting compound: 2-Oxobutanoate => (S)-2-Aceto-2-hydroxybutanoate. Pyruvate + 2-Oxobutanoate <=> (S)-2-Aceto-2-hydroxybutanoate + CO2 (R08648, EC 2.2.1.6). Catalysed by acetolactate synthase I/II/III large subunit: 125188672, 125195690, 125199514, 125215422; acetolactate synthase I/III small subunit: 125190182, 125224019.
7) (S)-2-Aceto-2-hydroxybutanoate <=> (R)-3-Hydroxy-3-methyl-2-oxopentanoate (R05069, EC 1.1.1.86). Catalysed by ketol-acid reductoisomerase: 125186869, 125196074.
8) (R)-3-Hydroxy-3-methyl-2-oxopentanoate => (R)-2,3-Dihydroxy-3-methylpentanoate. (R)-2,3-Dihydroxy-3-methylpentanoate + NADP+ <=> (R)-3-Hydroxy-3-methyl-2-oxopentanoate + NADPH + H+ (R05068, EC 1.1.1.86). Catalysed by ketol-acid reductoisomerase: 125186869, 125196074.
9) (R)-2,3-Dihydroxy-3-methylpentanoate => (S)-3-Methyl-2-oxopentanoic acid. (R)-2,3-Dihydroxy-3-methylpentanoate <=> (S)-3-Methyl-2-oxopentanoic acid + H2O (R05070, EC 4.2.1.9). Catalysed by dihydroxy-acid dehydratase: 125196398.
10) (S)-3-Methyl-2-oxopentanoic acid <=> L-Isoleucine. L-Isoleucine + 2-Oxoglutarate <=> (S)-3-Methyl-2-oxopentanoic acid + L-Glutamate (R02199, EC 2.6.1.42). Catalysed by branched-chain amino acid aminotransferase: 125201571, 125202709, 125203101.

Lysine biosynthesis, DAP aminotransferase pathway, aspartate => lysine (module M00527, complete in this genome)
1) L-Aspartate => 4-Phospho-L-aspartate. ATP + L-Aspartate <=> ADP + 4-Phospho-L-aspartate (R00480, EC 2.7.2.4). Catalysed by aspartate kinase: 125207382, 125213304, 125214511; bifunctional aspartokinase / homoserine dehydrogenase 1: 125207168.
2) 4-Phospho-L-aspartate => L-Aspartate 4-semialdehyde. L-Aspartate 4-semialdehyde + Orthophosphate + NADP+ <=> 4-Phospho-L-aspartate + NADPH + H+ (R02291, EC 1.2.1.11). Catalysed by aspartate-semialdehyde dehydrogenase: 125213948, 125222167.
3) L-Aspartate 4-semialdehyde => (2S,4S)-4-Hydroxy-2,3,4,5-tetrahydrodipicolinate. L-Aspartate 4-semialdehyde + Pyruvate <=> (2S,4S)-4-Hydroxy-2,3,4,5-tetrahydrodipicolinate + H2O (R10147, EC 4.3.3.7). Catalysed by 4-hydroxy-tetrahydrodipicolinate synthase: 125188631, 125216609, 125222656.
4) (2S,4S)-4-Hydroxy-2,3,4,5-tetrahydrodipicolinate => 2,3,4,5-Tetrahydrodipicolinate. 2,3,4,5-Tetrahydrodipicolinate + NAD+ + H2O <=> (2S,4S)-4-Hydroxy-2,3,4,5-tetrahydrodipicolinate + NADH + H+ (R04198, EC 1.17.1.8). Catalysed by 4-hydroxy-tetrahydrodipicolinate reductase: 125188619, 125201346. Alternatively: 2,3,4,5-Tetrahydrodipicolinate + NADP+ + H2O <=> (2S,4S)-4-Hydroxy-2,3,4,5-tetrahydrodipicolinate + NADPH + H+ (R04199, EC 1.17.1.8). Catalysed by 4-hydroxy-tetrahydrodipicolinate reductase: 125188619, 125201346.
5) 2,3,4,5-Tetrahydrodipicolinate => LL-2,6-Diaminoheptanedioate. LL-2,6-Diaminoheptanedioate + 2-Oxoglutarate <=> 2,3,4,5-Tetrahydrodipicolinate + L-Glutamate + H2O (R07613, EC 2.6.1.83). Catalysed by LL-diaminopimelate aminotransferase: 125191869, 125213415, 125221668.
6) LL-2,6-Diaminoheptanedioate <=> meso-2,6-Diaminoheptanedioate (R02735, EC 5.1.1.7). Catalysed by diaminopimelate epimerase: 125208942.
7) meso-2,6-Diaminoheptanedioate => L-Lysine. meso-2,6-Diaminoheptanedioate <=> L-Lysine + CO2 (R00451, EC 4.1.1.20). Catalysed by diaminopimelate decarboxylase: 125214985, 125224097.

Histidine biosynthesis, PRPP => histidine (module M00026, complete in this genome)
1) 5-Phospho-alpha-D-ribose 1-diphosphate => 1-(5-Phospho-D-ribosyl)-ATP. 1-(5-Phospho-D-ribosyl)-ATP + Diphosphate <=> ATP + 5-Phospho-alpha-D-ribose 1-diphosphate (R01071, EC 2.4.2.17). Catalysed by ATP phosphoribosyltransferase: 125221564.
2) 1-(5-Phospho-D-ribosyl)-ATP => Phosphoribosyl-AMP. 1-(5-Phospho-D-ribosyl)-ATP + H2O <=> Phosphoribosyl-AMP + Diphosphate (R04035, EC 3.6.1.31). Catalysed by phosphoribosyl-AMP cyclohydrolase / phosphoribosyl-ATP pyrophosphohydrolase: AT-IE (125205196).
3) Phosphoribosyl-AMP => 5-(5-Phospho-D-ribosylaminoformimino)-1-(5-phosphoribosyl)-imidazole-4-carboxamide. Phosphoribosyl-AMP + H2O <=> 5-(5-Phospho-D-ribosylaminoformimino)-1-(5-phosphoribosyl)-imidazole-4-carboxamide (R04037, EC 3.5.4.19). Catalysed by phosphoribosyl-AMP cyclohydrolase / phosphoribosyl-ATP pyrophosphohydrolase: AT-IE.
4) 5-(5-Phospho-D-ribosylaminoformimino)-1-(5-phosphoribosyl)-imidazole-4-carboxamide <=> N-(5'-Phospho-D-1'-ribulosylformimino)-5-amino-1-(5''-phospho-D-ribosyl)-4-imidazolecarboxamide (R04640, EC 5.3.1.16). Catalysed by phosphoribosylformimino-5-aminoimidazole carboxamide ribotide isomerase: APG10 (125185388).
5) N-(5'-Phospho-D-1'-ribulosylformimino)-5-amino-1-(5''-phospho-D-ribosyl)-4-imidazolecarboxamide => D-erythro-1-(Imidazol-4-yl)glycerol 3-phosphate. N-(5'-Phospho-D-1'-ribulosylformimino)-5-amino-1-(5''-phospho-D-ribosyl)-4-imidazolecarboxamide + L-Glutamine <=> D-erythro-1-(Imidazol-4-yl)glycerol 3-phosphate + 1-(5'-Phosphoribosyl)-5-amino-4-imidazolecarboxamide + L-Glutamate (R04558, EC 4.3.2.10). Catalysed by imidazole glycerol-phosphate synthase: AT-HF (125202394).
6) D-erythro-1-(Imidazol-4-yl)glycerol 3-phosphate => 3-(Imidazol-4-yl)-2-oxopropyl phosphate. D-erythro-1-(Imidazol-4-yl)glycerol 3-phosphate <=> 3-(Imidazol-4-yl)-2-oxopropyl phosphate + H2O (R03457, EC 4.2.1.19). Catalysed by imidazoleglycerol-phosphate dehydratase: 125196567, 125209628.
7) 3-(Imidazol-4-yl)-2-oxopropyl phosphate => L-Histidinol phosphate. L-Histidinol phosphate + 2-Oxoglutarate <=> 3-(Imidazol-4-yl)-2-oxopropyl phosphate + L-Glutamate (R03243, EC 2.6.1.9). Catalysed by histidinol-phosphate aminotransferase: 125208678.
8) L-Histidinol phosphate => L-Histidinol. L-Histidinol phosphate + H2O <=> L-Histidinol + Orthophosphate (R03013, EC 3.1.3.15). Catalysed by inositol-phosphate phosphatase / L-galactose 1-phosphate phosphatase / histidinol-phosphatase: IMPL2 (125187025).
9) L-Histidinol => L-Histidinal. L-Histidinol + NAD+ <=> L-Histidinal + NADH + H+ (R03012, EC 1.1.1.23). Catalysed by histidinol dehydrogenase: HDH (125192726).
10) L-Histidinal => L-Histidine. L-Histidinal + H2O + NAD+ <=> L-Histidine + NADH + H+ (R01163, EC 1.1.1.23). Catalysed by histidinol dehydrogenase: HDH.

Shikimate pathway, phosphoenolpyruvate + erythrose-4P => chorismate (module M00022, complete in this genome)
1) Phosphoenolpyruvate + D-Erythrose 4-phosphate => 2-Dehydro-3-deoxy-D-arabino-heptonate 7-phosphate. Phosphoenolpyruvate + D-Erythrose 4-phosphate + H2O <=> 2-Dehydro-3-deoxy-D-arabino-heptonate 7-phosphate + Orthophosphate (R01826, EC 2.5.1.54). Catalysed by 3-deoxy-7-phosphoheptulonate synthase: 125200762, 125213183, 125213467.
2) 2-Dehydro-3-deoxy-D-arabino-heptonate 7-phosphate => 3-Dehydroquinate. 2-Dehydro-3-deoxy-D-arabino-heptonate 7-phosphate <=> 3-Dehydroquinate + Orthophosphate (R03083, EC 4.2.3.4). Catalysed by 3-dehydroquinate synthase: 125223149.
3) 3-Dehydroquinate => 3-Dehydroshikimate. 3-Dehydroquinate <=> 3-Dehydroshikimate + H2O (R03084, EC 4.2.1.10). Catalysed by 3-dehydroquinate dehydratase / shikimate dehydrogenase: 125187442, 125191797, MEE32 (125203095).
4) 3-Dehydroshikimate => Shikimate. Shikimate + NADP+ <=> 3-Dehydroshikimate + NADPH + H+ (R02413, EC 1.1.1.25). Catalysed by 3-dehydroquinate dehydratase / shikimate dehydrogenase: 125187442, 125191797, MEE32.
5) Shikimate => Shikimate 3-phosphate. ATP + Shikimate <=> ADP + Shikimate 3-phosphate (R02412, EC 2.7.1.71). Catalysed by shikimate kinase: SK1 (125211382).
6) Shikimate 3-phosphate => 5-O-(1-Carboxyvinyl)-3-phosphoshikimate. Phosphoenolpyruvate + Shikimate 3-phosphate <=> Orthophosphate + 5-O-(1-Carboxyvinyl)-3-phosphoshikimate (R03460, EC 2.5.1.19). Catalysed by 3-phosphoshikimate 1-carboxyvinyltransferase: 125196811, 125222869.
7) 5-O-(1-Carboxyvinyl)-3-phosphoshikimate => Chorismate. 5-O-(1-Carboxyvinyl)-3-phosphoshikimate <=> Chorismate + Orthophosphate (R01714, EC 4.2.3.5). Catalysed by chorismate synthase: EMB1144 (125202441).

Tryptophan biosynthesis, chorismate => tryptophan (module M00023, complete in this genome)
1) Chorismate => Anthranilate. Chorismate + Ammonia <=> Anthranilate + Pyruvate + H2O (R00985, EC 4.1.3.27). Catalysed by anthranilate synthase component I: 125191967, 125200787, 125221170; anthranilate synthase component II: 125218996, 125224045. Alternatively: Chorismate + L-Glutamine <=> Anthranilate + Pyruvate + L-Glutamate (R00986, EC 4.1.3.27). Catalysed by anthranilate synthase component I: 125191967, 125200787, 125221170; anthranilate synthase component II: 125218996, 125224045.
2) Anthranilate => N-(5-Phospho-D-ribosyl)anthranilate. N-(5-Phospho-D-ribosyl)anthranilate + Diphosphate <=> Anthranilate + 5-Phospho-alpha-D-ribose 1-diphosphate (R01073, EC 2.4.2.18). Catalysed by anthranilate phosphoribosyltransferase: 125186851, 125203430.
3) N-(5-Phospho-D-ribosyl)anthranilate <=> 1-(2-Carboxyphenylamino)-1-deoxy-D-ribulose 5-phosphate (R03509, EC 5.3.1.24). Catalysed by phosphoribosylanthranilate isomerase: 125201734.
4) 1-(2-Carboxyphenylamino)-1-deoxy-D-ribulose 5-phosphate => Indoleglycerol phosphate. 1-(2-Carboxyphenylamino)-1-deoxy-D-ribulose 5-phosphate <=> Indoleglycerol phosphate + CO2 + H2O (R03508, EC 4.1.1.48). Catalysed by indole-3-glycerol phosphate synthase: 125201459, 125221800.
5) Indoleglycerol phosphate => L-Tryptophan. L-Serine + Indoleglycerol phosphate <=> L-Tryptophan + D-Glyceraldehyde 3-phosphate + H2O (R02722, EC 4.2.1.20). Catalysed by tryptophan synthase alpha chain: 125200623, 125223319; tryptophan synthase beta chain: 125195784, 125223033; tryptophan synthase beta chain: TSBTYPE2 (125203574).

Ornithine biosynthesis, glutamate => ornithine (module M00028, complete in this genome)
1) L-Glutamate => N-Acetyl-L-glutamate. Acetyl-CoA + L-Glutamate <=> CoA + N-Acetyl-L-glutamate (R00259, EC 2.3.1.1). Catalysed by glutamate N-acetyltransferase / amino-acid N-acetyltransferase: 125214964; amino-acid N-acetyltransferase: 125201052, 125207679.
2) N-Acetyl-L-glutamate => N-Acetyl-L-glutamate 5-phosphate. ATP + N-Acetyl-L-glutamate <=> ADP + N-Acetyl-L-glutamate 5-phosphate (R02649, EC 2.7.2.8). Catalysed by acetylglutamate kinase: 125203945, 125208138.
3) N-Acetyl-L-glutamate 5-phosphate => N-Acetyl-L-glutamate 5-semialdehyde. N-Acetyl-L-glutamate 5-semialdehyde + Orthophosphate + NADP+ <=> N-Acetyl-L-glutamate 5-phosphate + NADPH + H+ (R03443, EC 1.2.1.38). Catalysed by N-acetyl-gamma-glutamyl-phosphate reductase: 125211721.
4) N-Acetyl-L-glutamate 5-semialdehyde => N-Acetylornithine. N-Acetylornithine + 2-Oxoglutarate <=> N-Acetyl-L-glutamate 5-semialdehyde + L-Glutamate (R02283, EC 2.6.1.11). Catalysed by acetylornithine aminotransferase: WIN1 (125190562).
5) N-Acetylornithine => L-Ornithine. N-Acetylornithine + H2O <=> Acetate + L-Ornithine (R00669, EC 3.5.1.14, 3.5.1.16). Catalysed by acetylornithine deacetylase: 125220178; aminoacylase: AQI (125190531), 125223199. Alternatively: N-Acetylornithine + L-Glutamate <=> L-Ornithine + N-Acetyl-L-glutamate (R02282, EC 2.3.1.35). Catalysed by glutamate N-acetyltransferase / amino-acid N-acetyltransferase: 125214964.

Glycolysis, core module involving three-carbon compounds (module M00002, complete in this genome)
1) Glycerone phosphate <=> D-Glyceraldehyde 3-phosphate. D-Glyceraldehyde 3-phosphate <=> Glycerone phosphate (R01015, EC 5.3.1.1). Catalysed by triosephosphate isomerase (TIM): TIM (125190300), 125200872.
2) D-Glyceraldehyde 3-phosphate <=> 3-Phospho-D-glyceroyl phosphate. D-Glyceraldehyde 3-phosphate + Orthophosphate + NAD+ <=> 3-Phospho-D-glyceroyl phosphate + NADH + H+ (R01061, EC 1.2.1.12). Catalysed by glyceraldehyde 3-phosphate dehydrogenase (phosphorylating): 125191848, GAPCP-2 (125196441), 125201523, 125207086, 125207633, 125211574, 125215842.
3) 3-Phospho-D-glyceroyl phosphate <=> 3-Phospho-D-glycerate. ATP + 3-Phospho-D-glycerate <=> ADP + 3-Phospho-D-glyceroyl phosphate (R01512, EC 2.7.2.3). Catalysed by phosphoglycerate kinase: 125191210, 125194092, 125194317, 125222926.
4) 3-Phospho-D-glycerate <=> 2-Phospho-D-glycerate. 2-Phospho-D-glycerate <=> 3-Phospho-D-glycerate (R01518, EC 5.4.2.11, 5.4.2.12). Catalysed by 2,3-bisphosphoglycerate-dependent phosphoglycerate mutase: 125201233, 125212173; 2,3-bisphosphoglycerate-independent phosphoglycerate mutase: 125186687, 125213545; 2,3-bisphosphoglycerate-dependent phosphoglycerate mutase: 125211952, 125216782.
5) 2-Phospho-D-glycerate <=> Phosphoenolpyruvate. 2-Phospho-D-glycerate <=> Phosphoenolpyruvate + H2O (R00658, EC 4.2.1.11). Catalysed by enolase 1/2/3: ENOC (125190630), 125215311, ENO1 (125216673), 125222033, 125222716.
6) Phosphoenolpyruvate => Pyruvate. ATP + Pyruvate <=> ADP + Phosphoenolpyruvate (R00200, EC 2.7.1.40). Catalysed by pyruvate kinase: 125192408, 125201036, 125208465, PKP3 (125208898), 125210941, 125211458, 125211536, 125211537, 125211983, 125214039, 125215582, 125216158, PKP-BETA1 (125216226), 125223222, PKP-ALPHA (125223327), 125223895.

Threonine biosynthesis, aspartate => homoserine => threonine (module M00018, complete in this genome)
1) L-Aspartate => 4-Phospho-L-aspartate. Reaction R00480 (125207382, 125213304, 125214511, 125207168), as in step 1 of module M00527.
2) 4-Phospho-L-aspartate => L-Aspartate 4-semialdehyde. Reaction R02291 (125213948, 125222167), as in step 2 of module M00527.
3) L-Aspartate 4-semialdehyde => L-Homoserine. L-Homoserine + NAD+ <=> L-Aspartate 4-semialdehyde + NADH + H+ (R01773, EC 1.1.1.3). Catalysed by bifunctional aspartokinase / homoserine dehydrogenase 1: 125207168. Alternatively: L-Homoserine + NADP+ <=> L-Aspartate 4-semialdehyde + NADPH + H+ (R01775, EC 1.1.1.3). Catalysed by bifunctional aspartokinase / homoserine dehydrogenase 1: 125207168.
4) L-Homoserine => O-Phospho-L-homoserine. ATP + L-Homoserine <=> ADP + O-Phospho-L-homoserine (R01771, EC 2.7.1.39). Catalysed by homoserine kinase: 125195653, 125212206.
5) O-Phospho-L-homoserine => L-Threonine. O-Phospho-L-homoserine + H2O <=> L-Threonine + Orthophosphate (R01466, EC 4.2.3.1). Catalysed by threonine synthase: 125196193, 125198853, 125205741.

Pentose phosphate pathway, non-oxidative phase, fructose-6P => ribose-5P (module M00007, complete in this genome)
1) D-Fructose 6-phosphate + D-Glyceraldehyde 3-phosphate <=> D-Erythrose 4-phosphate + D-Xylulose 5-phosphate (R01067, EC 2.2.1.1). Catalysed by transketolase: 125219445, 125222444.
2) D-Erythrose 4-phosphate + D-Fructose 6-phosphate <=> Sedoheptulose 7-phosphate + D-Glyceraldehyde 3-phosphate. Sedoheptulose 7-phosphate + D-Glyceraldehyde 3-phosphate <=> D-Erythrose 4-phosphate + D-Fructose 6-phosphate (R08575, EC 2.2.1.2). Catalysed by transaldolase: 125208651, 125212595, 125215509, 125217994.
3) Sedoheptulose 7-phosphate + D-Glyceraldehyde 3-phosphate <=> D-Ribose 5-phosphate + D-Xylulose 5-phosphate (R01641, EC 2.2.1.1). Catalysed by transketolase: 125219445, 125222444.
4) D-Xylulose 5-phosphate <=> D-Ribulose 5-phosphate. D-Ribulose 5-phosphate <=> D-Xylulose 5-phosphate (R01529, EC 5.1.3.1). Catalysed by ribulose-phosphate 3-epimerase: 125200891, 125216876, 125223712.
5) D-Ribulose 5-phosphate <=> D-Ribose 5-phosphate. D-Ribose 5-phosphate <=> D-Ribulose 5-phosphate (R01056, EC 5.3.1.6). Catalysed by ribose 5-phosphate isomerase A: EMB3119 (125196638), 125205964, 125207717, 125216374.

Citrate cycle, first carbon oxidation, oxaloacetate => 2-oxoglutarate (module M00010, complete in this genome)
1) Oxaloacetate + Acetyl-CoA => Citrate. Citrate + CoA <=> Acetyl-CoA + H2O + Oxaloacetate (R00351, EC 2.3.3.1). Catalysed by citrate synthase: 125194484, 125195776, ATCS (125196486), 125201655.
2) Citrate => Isocitrate. Citrate <=> cis-Aconitate + H2O (R01325, EC 4.2.1.3). Catalysed by aconitate hydratase: 125186669, 125193735, 125203286. Then: Isocitrate <=> cis-Aconitate + H2O (R01900, EC 4.2.1.3). Catalysed by aconitate hydratase: 125186669, 125193735, 125203286. Alternatively: Citrate <=> Isocitrate (R01324, EC 4.2.1.3). Catalysed by aconitate hydratase: 125186669, 125193735, 125203286.
3) Isocitrate => 2-Oxoglutarate. Isocitrate + NADP+ <=> Oxalosuccinate + NADPH + H+ (R01899, EC 1.1.1.42). Catalysed by isocitrate dehydrogenase: 125196067, 125199570, CICDH (125214031). Then: Oxalosuccinate <=> 2-Oxoglutarate + CO2 (R00268, EC 1.1.1.42). Catalysed by isocitrate dehydrogenase: 125196067, 125199570, CICDH. Alternatively: Isocitrate + NADP+ <=> 2-Oxoglutarate + CO2 + NADPH + H+ (R00267, EC 1.1.1.42). Catalysed by isocitrate dehydrogenase: 125196067, 125199570, CICDH. Alternatively: Isocitrate + NAD+ <=> 2-Oxoglutarate + CO2 + NADH + H+ (R00709, EC 1.1.1.41). Catalysed by isocitrate dehydrogenase (NAD+): 125187566, 125201564, 125212667, 125215383, 125219710.

Phenylalanine biosynthesis, chorismate => arogenate => phenylalanine (module M00910, complete in this genome)
1) Chorismate <=> Prephenate (R01715, EC 5.4.99.5). Catalysed by chorismate mutase: 125191626, 125215252, CM2 (125215654), 125219248.
2) Prephenate => L-Arogenate. Oxaloacetate + L-Arogenate <=> L-Aspartate + Prephenate (R01731, EC 2.6.1.78). Catalysed by bifunctional aspartate aminotransferase and glutamate/aspartate-prephenate aminotransferase: AAT (125213417). Alternatively: L-Arogenate + 2-Oxoglutarate <=> Prephenate + L-Glutamate (R07276, EC 2.6.1.79). Catalysed by bifunctional aspartate aminotransferase and glutamate/aspartate-prephenate aminotransferase: AAT.
3) L-Arogenate => L-Phenylalanine. L-Arogenate <=> L-Phenylalanine + H2O + CO2 (R00691, EC 4.2.1.51, 4.2.1.91). Catalysed by arogenate/prephenate dehydratase: 125186149, ADT1 (125196937), 125210805, 125211021, 125215577, 125218271, 125220427, 125223128.

Serine biosynthesis, glycerate-3P => serine (module M00020, complete in this genome)
1) 3-Phospho-D-glycerate <=> 3-Phosphonooxypyruvate. 3-Phospho-D-glycerate + NAD+ <=> 3-Phosphonooxypyruvate + NADH + H+ (R01513, EC 1.1.1.95). Catalysed by D-3-phosphoglycerate dehydrogenase / 2-oxoglutarate reductase: 125195707, 125204933, 125205265, 125207613, 125222424.
2) 3-Phosphonooxypyruvate <=> O-Phospho-L-serine. O-Phospho-L-serine + 2-Oxoglutarate <=> 3-Phosphonooxypyruvate + L-Glutamate (R04173, EC 2.6.1.52). Catalysed by phosphoserine aminotransferase: 125205866.
3) O-Phospho-L-serine => L-Serine. O-Phospho-L-serine + H2O <=> L-Serine + Orthophosphate (R00582, EC 3.1.3.3). Catalysed by phosphoserine phosphatase: PSP (125212441).

Proline biosynthesis, glutamate => proline (module M00015, complete in this genome)
1) L-Glutamate => L-Glutamyl 5-phosphate. ATP + L-Glutamate <=> ADP + L-Glutamyl 5-phosphate (R00239, EC 2.7.2.11). Catalysed by delta-1-pyrroline-5-carboxylate synthetase: 125223260, 125224115.
2) L-Glutamyl 5-phosphate => L-Glutamate 5-semialdehyde. L-Glutamate 5-semialdehyde + Orthophosphate + NADP+ <=> L-Glutamyl 5-phosphate + NADPH + H+ (R03313, EC 1.2.1.41). Catalysed by delta-1-pyrroline-5-carboxylate synthetase: 125223260, 125224115.
3) L-Glutamate 5-semialdehyde => (S)-1-Pyrroline-5-carboxylate. L-Glutamate 5-semialdehyde <=> (S)-1-Pyrroline-5-carboxylate + H2O (R03314). Non-enzymatic.
4) (S)-1-Pyrroline-5-carboxylate => L-Proline. L-Proline + NADP+ <=> (S)-1-Pyrroline-5-carboxylate + NADPH + H+ (R01251, EC 1.5.1.2). Catalysed by pyrroline-5-carboxylate reductase: 125188336, 125216690.

Arginine biosynthesis, ornithine => arginine (module M00844, complete in this genome)
1) Carbamoyl phosphate + L-Ornithine => L-Citrulline. Carbamoyl phosphate + L-Ornithine <=> Orthophosphate + L-Citrulline (R01398, EC 2.1.3.3). Catalysed by ornithine carbamoyltransferase: 125186235, 125188271, 125195687.
2) L-Citrulline + L-Aspartate => N-(L-Arginino)succinate. ATP + L-Citrulline + L-Aspartate <=> AMP + Diphosphate + N-(L-Arginino)succinate (R01954, EC 6.3.4.5). Catalysed by argininosuccinate synthase: 125203831, 125215002.
3) N-(L-Arginino)succinate => L-Arginine + Fumarate. N-(L-Arginino)succinate <=> Fumarate + L-Arginine (R01086, EC 4.3.2.1). Catalysed by argininosuccinate lyase: 125190267.

Cysteine biosynthesis, serine => cysteine (module M00021, complete in this genome)
1) L-Serine => O-Acetyl-L-serine. L-Serine + Acetyl-CoA <=> O-Acetyl-L-serine + CoA (R00586, EC 2.3.1.30). Catalysed by serine O-acetyltransferase: 125185501, 125191697, SERAT1;1 (125197039), 125200814, 125212543.
2) O-Acetyl-L-serine + Hydrogen sulfide => L-Cysteine. O-Acetyl-L-serine + Hydrogen sulfide <=> L-Cysteine + Acetate (R00897, EC 2.5.1.47). Catalysed by cysteine synthase: 125199746, 125201426, 125222370, 125222397, 125222839, 125223938; L-3-cyanoalanine synthase/ cysteine synthase: CYSC1 (125204161).

Methionine biosynthesis, aspartate => homoserine => methionine (module M00017, partly present)
1) L-Aspartate => 4-Phospho-L-aspartate. Reaction R00480 (125207382, 125213304, 125214511, 125207168), as in step 1 of module M00527.
2) 4-Phospho-L-aspartate => L-Aspartate 4-semialdehyde. Reaction R02291 (125213948, 125222167), as in step 2 of module M00527.
3) L-Aspartate 4-semialdehyde => L-Homoserine. Reaction R01773 (125207168), as in step 3 of module M00018. Alternatively: Reaction R01775 (125207168), as in step 3 of module M00018.
4) L-Homoserine => O-Succinyl-L-homoserine. Reaction R01777. No gene is listed for this step.
5) O-Succinyl-L-homoserine => L-Cystathionine. Reaction R03260. No gene is listed for this step.
6) From the product of step 3: L-Homoserine => O-Phospho-L-homoserine. Reaction R01771 (125195653, 125212206), as in step 4 of module M00018.
7) O-Phospho-L-homoserine => L-Cystathionine. Reaction R13363. No gene is listed for this step.
8) L-Cystathionine => L-Homocysteine. L-Cystathionine + H2O <=> L-Homocysteine + Ammonia + Pyruvate (R01286, EC 4.4.1.13). Catalysed by cysteine-S-conjugate beta-lyase: 125213449.
9) L-Homocysteine => L-Methionine. 5-Methyltetrahydropteroyltri-L-glutamate + L-Homocysteine <=> Tetrahydropteroyltri-L-glutamate + L-Methionine (R04405, EC 2.1.1.14). Catalysed by 5-methyltetrahydropteroyltriglutamate--homocysteine methyltransferase: 125201060, 125212790, 125214868, 125219384, 125222933.

Phenylalanine biosynthesis, chorismate => phenylpyruvate => phenylalanine (module M00024, partly present)
1) Chorismate => Prephenate. Reaction R01715 (125191626, 125215252, CM2, 125219248), as in step 1 of module M00910.
2) Prephenate => Phenylpyruvate. Prephenate <=> Phenylpyruvate + H2O + CO2 (R01373, EC 4.2.1.51, 4.2.1.91). Catalysed by arogenate/prephenate dehydratase: 125186149, ADT1, 125210805, 125211021, 125215577, 125218271, 125220427, 125223128.
3) Phenylpyruvate => L-Phenylalanine. L-Phenylalanine + 2-Oxoglutarate <=> Phenylpyruvate + L-Glutamate (R00694, EC 2.6.1.1, 2.6.1.9). Catalysed by aspartate aminotransferase, chloroplastic: ASP5 (125215801); histidinol-phosphate aminotransferase: 125208678; aspartate aminotransferase, cytoplasmic: 125188572, 125197212; aspartate aminotransferase, mitochondrial: ASP1 (125196041); bifunctional aspartate aminotransferase and glutamate/aspartate-prephenate aminotransferase: AAT.

Isoleucine biosynthesis, pyruvate => 2-oxobutanoate (module M00535, partly present)
1) Pyruvate => (R)-2-Methylmalate. Reaction R07399. No gene is listed for this step.
2) (R)-2-Methylmalate => 2-Methylmaleate. (R)-2-Methylmalate <=> 2-Methylmaleate + H2O (R03896, EC 4.2.1.35). Catalysed by 3-isopropylmalate/(R)-2-methylmalate dehydratase large subunit: 125197156, 125222311; 3-isopropylmalate/(R)-2-methylmalate dehydratase small subunit: 125220415, 125220417.
3) 2-Methylmaleate => D-erythro-3-Methylmalate. 2-Methylmaleate + H2O <=> D-erythro-3-Methylmalate (R03898, EC 4.2.1.35). Catalysed by 3-isopropylmalate/(R)-2-methylmalate dehydratase large subunit: 125197156, 125222311; 3-isopropylmalate/(R)-2-methylmalate dehydratase small subunit: 125220415, 125220417.
4) D-erythro-3-Methylmalate => 2-Oxobutanoate. 2-Oxobutanoate + CO2 + NADH + H+ <=> D-erythro-3-Methylmalate + NAD+ (R00994, EC 1.1.1.85). Catalysed by 3-isopropylmalate dehydrogenase: 125205381.

Further reactions
- N-Acetyl-L-citrulline => L-Citrulline. N-Acetyl-L-citrulline + H2O <=> Acetate + L-Citrulline (R09107, EC 3.5.1.16). Catalysed by acetylornithine deacetylase: 125220178.
- L-Threonine => 2-Oxobutanoate. L-Threonine <=> 2-Oxobutanoate + Ammonia (R00996, EC 4.3.1.19). Catalysed by threonine dehydratase: 125201389, 125219526.
- L-Methionine => S-Adenosyl-L-methionine. Orthophosphate + Diphosphate + S-Adenosyl-L-methionine <=> ATP + L-Methionine + H2O (R00177, EC 2.5.1.6). Catalysed by S-adenosylmethionine synthetase: 125189239, 125204974, MAT3 (125207687), SAM-2 (125212817), 125221340, 125222860.
- L-Arginine => L-Ornithine + Urea. L-Arginine + H2O <=> L-Ornithine + Urea (R00551, EC 3.5.3.1). Catalysed by arginase: 125196815, 125222025.
- D-Fructose 6-phosphate <=> D-Fructose 1,6-bisphosphate. ATP + D-Fructose 6-phosphate <=> ADP + D-Fructose 1,6-bisphosphate (R00756, EC 2.7.1.11). Catalysed by 6-phosphofructokinase 1: 125186914, PFK2 (125187786), 125196685, 125202846, PFK4 (125208572), 125211493, PFK6 (125214683), 125215326.
- D-Fructose 1,6-bisphosphate <=> D-Glyceraldehyde 3-phosphate. D-Fructose 1,6-bisphosphate <=> Glycerone phosphate + D-Glyceraldehyde 3-phosphate (R01068, EC 4.1.2.13). Catalysed by fructose-bisphosphate aldolase, class I: 125186428, 125205687, 125214326, 125214346, 125217706, 125221716.
- 3-(4-Hydroxyphenyl)pyruvate => L-Tyrosine. L-Tyrosine + 2-Oxoglutarate <=> 3-(4-Hydroxyphenyl)pyruvate + L-Glutamate (R00734, EC 2.6.1.1, 2.6.1.9). Catalysed by aspartate aminotransferase, chloroplastic: ASP5; histidinol-phosphate aminotransferase: 125208678; aspartate aminotransferase, cytoplasmic: 125188572, 125197212; aspartate aminotransferase, mitochondrial: ASP1; bifunctional aspartate aminotransferase and glutamate/aspartate-prephenate aminotransferase: AAT.
- L-Arogenate => L-Tyrosine. L-Arogenate + NADP+ <=> L-Tyrosine + CO2 + NADPH + H+ (R00733, EC 1.3.1.78). Catalysed by arogenate dehydrogenase (NADP+), plant: 125190668, 125192354, 125220194.
- D-Ribose 5-phosphate => 5-Phospho-alpha-D-ribose 1-diphosphate. ATP + D-Ribose 5-phosphate <=> AMP + 5-Phospho-alpha-D-ribose 1-diphosphate (R01049, EC 2.7.6.1). Catalysed by ribose-phosphate pyrophosphokinase: 125192322, 125201839, 125208899, 125217787.
- 3-Methyl-2-oxobutanoic acid => alpha-Isopropylmalate. alpha-Isopropylmalate + CoA <=> Acetyl-CoA + 3-Methyl-2-oxobutanoic acid + H2O (R01213, EC 2.3.3.13). Catalysed by 2-isopropylmalate synthase: 125204321, 125220412, 125222724.
- alpha-Isopropylmalate => (2R,3S)-3-Isopropylmalate. (2R,3S)-3-Isopropylmalate <=> alpha-Isopropylmalate (R10170, EC 4.2.1.33). Catalysed by 3-isopropylmalate/(R)-2-methylmalate dehydratase large subunit: 125197156, 125222311; 3-isopropylmalate/(R)-2-methylmalate dehydratase small subunit: 125220415, 125220417.
- (2R,3S)-3-Isopropylmalate => 4-Methyl-2-oxopentanoate. (2R,3S)-3-Isopropylmalate + NAD+ <=> 4-Methyl-2-oxopentanoate + CO2 + NADH + H+ (R10052, EC 1.1.1.85). Catalysed by 3-isopropylmalate dehydrogenase: 125205381.
- L-Aspartate <=> Oxaloacetate. L-Aspartate + 2-Oxoglutarate <=> Oxaloacetate + L-Glutamate (R00355, EC 2.6.1.1). Catalysed by aspartate aminotransferase, chloroplastic: ASP5; aspartate aminotransferase, cytoplasmic: 125188572, 125197212; aspartate aminotransferase, mitochondrial: ASP1.
- L-Aspartate => L-Asparagine. ATP + L-Aspartate + L-Glutamine + H2O <=> AMP + Diphosphate + L-Asparagine + L-Glutamate (R00578, EC 6.3.5.4). Catalysed by asparagine synthase (glutamine-hydrolysing): 125214761, ASN2 (125215617).
- L-Glutamate => L-Glutamine. ATP + L-Glutamate + Ammonia <=> ADP + Orthophosphate + L-Glutamine (R00253, EC 6.3.1.2). Catalysed by glutamine synthetase: 125196233, 125201302, 125212375, 125214104, 125214105, GS2 (125222952).
- L-Threonine <=> Glycine. L-Threonine <=> Glycine + Acetaldehyde (R00751, EC 4.1.2.48). Catalysed by threonine aldolase: 125203474.
- Glycine <=> L-Serine. 5,10-Methylenetetrahydrofolate + Glycine + H2O <=> Tetrahydrofolate + L-Serine (R00945, EC 2.1.2.1). Catalysed by glycine hydroxymethyltransferase: 125194130, 125195856, 125199271, SHM1 (125201788), 125211330, 125213438, 125213784, 125221769.
- L-Serine => Pyruvate. L-Serine <=> Pyruvate + Ammonia (R00220, EC 4.3.1.19). Catalysed by threonine dehydratase: 125201389, 125219526.
- 2-Oxoglutarate <=> L-Glutamate. L-Alanine + 2-Oxoglutarate <=> Pyruvate + L-Glutamate (R00258, EC 2.6.1.2). Catalysed by alanine transaminase: 125186001, 125205271, 125207585; glutamate--glyoxylate aminotransferase: 125203324, AOAT2 (125203325).
- (S)-1-Pyrroline-5-carboxylate => L-Proline. L-Proline + NAD+ <=> (S)-1-Pyrroline-5-carboxylate + NADH + H+ (R01248, EC 1.5.1.2). Catalysed by pyrroline-5-carboxylate reductase: 125188336, 125216690.
- O-Phospho-L-serine => L-Cysteine. O-Phospho-L-serine + Hydrogen sulfide <=> L-Cysteine + Orthophosphate (R07274, EC 2.5.1.47). Catalysed by cysteine synthase: 125199746, 125201426, 125222370, 125222397, 125222839, 125223938.
- L-Histidinol => L-Histidine. L-Histidinol + 2 NAD+ + H2O <=> L-Histidine + 2 NADH + 2 H+ (R01158, EC 1.1.1.23). Catalysed by histidinol dehydrogenase: HDH.
- L-Leucine <=> 4-Methyl-2-oxopentanoate. L-Leucine + 2-Oxoglutarate <=> 4-Methyl-2-oxopentanoate + L-Glutamate (R01090, EC 2.6.1.42). Catalysed by branched-chain amino acid aminotransferase: 125201571, 125202709, 125203101.

Other genes on the map
- 125213241: glutamate synthase 1 [NADH], chloroplastic-like [K00264; EC 1.4.1.14]
- 125213411: glutamate synthase 1 [NADH], chloroplastic isoform X1 [K00264; EC 1.4.1.14]

Modules complete in this genome
- Lysine biosynthesis, DAP aminotransferase pathway, aspartate => lysine (M00527)
- Valine/isoleucine biosynthesis, pyruvate => valine / 2-oxobutanoate => isoleucine (M00019)
- Serine biosynthesis, glycerate-3P => serine (M00020)
- Cysteine biosynthesis, serine => cysteine (M00021)
- Shikimate pathway, phosphoenolpyruvate + erythrose-4P => chorismate (M00022)
- Tryptophan biosynthesis, chorismate => tryptophan (M00023)
- Histidine biosynthesis, PRPP => histidine (M00026)
- Ornithine biosynthesis, glutamate => ornithine (M00028)
- Tyrosine biosynthesis, chorismate => arogenate => tyrosine (M00040)
- Citrate cycle, first carbon oxidation, oxaloacetate => 2-oxoglutarate (M00010)
- Glycolysis, core module involving three-carbon compounds (M00002)
- PRPP biosynthesis, ribose-5P => PRPP (M00005)
- Pentose phosphate pathway, non-oxidative phase, fructose-6P => ribose-5P (M00007)
- Proline biosynthesis, glutamate => proline (M00015)
- Threonine biosynthesis, aspartate => homoserine => threonine (M00018)
- Isoleucine biosynthesis, threonine => 2-oxobutanoate => isoleucine (M00570)
- Leucine biosynthesis, 2-oxoisovalerate => 2-oxoisocaproate (M00432)
- Arginine biosynthesis, ornithine => arginine (M00844)
- Phenylalanine biosynthesis, chorismate => arogenate => phenylalanine (M00910)
